Cardiolipin Biosynthesis CL(10:0/12:0/16:0/i-21:0) (SMP0176564, PW178256)

Organism: Homo sapiens
Category: Metabolite Pathway / Metabolic

Reactions among these elements
1. Dihydroxyacetone phosphate + NADH => Glycerol 3-phosphate + NAD; enzyme: Glycerol-3-phosphate dehydrogenase [NAD(+)], cytoplasmic (GPD1)
2. Decanoyl-CoA + Glycerol 3-phosphate => Coenzyme A + LysoPA(10:0/0:0); enzyme: Glycerol-3-phosphate acyltransferase (GPAM), glycerol-3-phosphate acyltransferase
3. LysoPA(10:0/0:0) + Lauroyl-CoA => Coenzyme A + PA(10:0/12:0); enzyme: 1-Acyl-sn-glycerol-3-phosphate acyltransferase epsilon

Proteins
Glycerol-3-phosphate dehydrogenase [NAD(+)], cytoplasmic (GPD1, P21695); 1-Acyl-sn-glycerol-3-phosphate acyltransferase epsilon (AGPAT5, Q9NUQ2); Phosphatidate cytidylyltransferase 2 (CDS2, O95674); CDP-diacylglycerol--glycerol-3-phosphate 3-phosphatidyltransferase, mitochondrial (PGS1, Q32NB8); Phosphatidylglycerophosphatase and protein-tyrosine phosphatase 1 (PTPMT1, Q8WUK0); Cardiolipin synthase (CRLS1, Q9UJA2); Glycerol-3-phosphate acyltransferase

Genes in the diagram
GPAM

Metabolites
CDP-DG(10:0/12:0); Coenzyme A; Cytidine monophosphate; Cytidine triphosphate; Decanoyl-CoA; Dihydroxyacetone phosphate; Glycerol 3-phosphate; Hydrogen Ion; Lauroyl-CoA; LysoPA(10:0/0:0); NAD; NADH; PA(10:0/12:0); PG(16:0/16:0); PGP(10:0/12:0); Phosphate; Pyrophosphate; Water

Description
Cardiolipin (CL) is an important component of the inner mitochondrial membrane where it constitutes about 20% of the total lipid composition. It is essential for the optimal function of numerous enzymes that are involved in mitochondrial energy metabolism (Wikipedia). Cardiolipin biosynthesis occurs mainly in the mitochondria, but there also exists an alternative synthesis route for CDP-diacylglycerol that takes place in the endoplasmic reticulum. This second route may supplement this pathway. All membrane-localized enzymes are coloured dark green in the image. First, dihydroxyacetone phosphate (or glycerone phosphate) from glycolysis is used by the cytosolic enzyme glycerol-3-phosphate dehydrogenase [NAD(+)] to synthesize sn-glycerol 3-phosphate. Second, the mitochondrial outer membrane enzyme glycerol-3-phosphate acyltransferase esterifies an acyl-group to the sn-1 position of sn-glycerol 3-phosphate to form 1-acyl-sn-glycerol 3-phosphate (lysophosphatidic acid or LPA). Third, the enzyme 1-acyl-sn-glycerol-3-phosphate acyltransferase converts LPA into phosphatidic acid (PA or 1,2-diacyl-sn-glycerol 3-phosphate) by esterifying an acyl-group to the sn-2 position of the glycerol backbone. PA is then transferred to the inner mitochondrial membrane to continue cardiolipin synthesis. Fourth, magnesium-dependent phosphatidate cytidylyltransferase catalyzes the conversion of PA into CDP-diacylglycerol. Fifth, CDP-diacylglycerol--glycerol-3-phosphate 3-phosphatidyltransferase synthesizes phosphatidylglycerophosphate (PGP). Sixth, phosphatidylglycerophosphatase and protein-tyrosine phosphatase dephosphorylates PGP to form phosphatidylglycerol (PG). Last, cardiolipin synthase catalyzes the synthesis of cardiolipin by transferring a phosphatidyl group from a second CDP-diacylglycerol to PG. It requires a divalent metal cation cofactor.

References
PMID 16678169, PMID 21173190, PMID 22409430, PMID 18238778, PMID 16460752, PMID 24549054, PMID 7772607, PMID 14702039, PMID 17974005